One subsystem of Automatically generated model for Zebrafish-Full-wt - Zebrafish-Full-wt (SimonLammmm/ad-pd-retinoid), a genome-scale metabolic model of an organism or community that the file does not name: 5 reactions.
The model file names no subsystems; reactions are grouped by the subsystem or pathway that their identifiers have in BiGG, VMH, KEGG or MetaCyc, so a group may be only a fragment of its pathway.

1. nicotinamide-D-ribonucleotide:diphosphate phospho-alpha-D-ribosyltransferase [cytosol], EC 2.4.2.12
   Diphosphate + NMN -> 5-Phospho-alpha-D-ribose 1-diphosphate + Nicotinamide  (cytoplasm)
   KEGG R01271

2. N-Ribosylnicotinamide:orthophosphate ribosyltransferase [cytosol], EC 2.4.2.1
   Phosphate + N Ribosylnicotinamide C11H15N2O5 <-> Nicotinamide + Alpha-D-Ribose 1-phosphate  (cytoplasm)
   KEGG R02294

3. Nicotinate D-ribonucleoside:orthophosphate ribosyltransferase [cytosol], EC 2.4.2.1
   proton + Nicotinate + Alpha-D-Ribose 1-phosphate -> Phosphate + Nicotinate D-ribonucleoside  (cytoplasm)
   KEGG R02295

4. ribosylnicotinate kinase [cytosol], EC 2.7.1.22
   ATP + Nicotinate D-ribonucleoside -> ADP + Nicotinate D-ribonucleotide  (cytoplasm)
   KEGG R03347

5. Nicotinate D-ribonucleotide phosphohydrolase [cytosol], EC 3.1.3.5
   H2O + Nicotinate D-ribonucleotide -> Phosphate + Nicotinate D-ribonucleoside  (cytoplasm)
   KEGG R03346

Subsystem: NAD Metabolism